# O-Antigen nucleotide sugar biosynthesis - Streptococcus pyogenes Alab49 (serotype M53)
KEGG pathway stz00541
Organism: Streptococcus pyogenes Alab49 (serotype M53) (Prokaryotes > Bacteria > Bacilli > Streptococcus)
The steps and any description are KEGG's general ones. This genome's genes are matched to them by orthology.
Class: Metabolism > Glycan biosynthesis and metabolism

dTDP-L-Rha biosynthesis, Glc-1P => dTDP-L-Rha (module M00793, complete in this genome)
Step 1: D-Glucose 1-phosphate => dTDP-glucose. dTTP + D-Glucose 1-phosphate <=> Diphosphate + dTDP-glucose (R02328, EC 2.7.7.24). Catalysed by glucose-1-phosphate thymidylyltransferase: rfbA (SPYALAB49_000763).
Step 2: dTDP-glucose => dTDP-4-oxo-6-deoxy-D-glucose. dTDP-glucose <=> dTDP-4-oxo-6-deoxy-D-glucose + H2O (R06513, EC 4.2.1.46). Catalysed by dTDP-glucose 4,6-dehydratase: rfbB (SPYALAB49_000765).
Step 3: dTDP-4-oxo-6-deoxy-D-glucose <=> dTDP-4-dehydro-beta-L-rhamnose (R06514, EC 5.1.3.13). Catalysed by dTDP-4-dehydrorhamnose 3,5-epimerase: rfbC (SPYALAB49_000764).
Step 4: dTDP-4-dehydro-beta-L-rhamnose => dTDP-L-rhamnose. dTDP-L-rhamnose + NADP+ <=> dTDP-4-dehydro-beta-L-rhamnose + NADPH + H+ (R02777, EC 1.1.1.133). Catalysed by dTDP-4-dehydrorhamnose reductase: rfbD (SPYALAB49_000631).

Further reactions
- UDP-glucose => UDP-glucuronate. UDP-glucose + H2O + 2 NAD+ <=> UDP-glucuronate + 2 NADH + 2 H+ (R00286, EC 1.1.1.22). Catalysed by UDPglucose 6-dehydrogenase: SPYALAB49_000489, hasB (SPYALAB49_001854).
- N-Acetylneuraminate => N-Acetyl-D-mannosamine. N-Acetylneuraminate <=> N-Acetyl-D-mannosamine + Pyruvate (R01811, EC 4.1.3.3). Catalysed by N-acetylneuraminate lyase: SPYALAB49_000250.
- D-Glucose 1-phosphate <=> UDP-glucose. UTP + D-Glucose 1-phosphate <=> Diphosphate + UDP-glucose (R00289, EC 2.7.7.9). Catalysed by UTP--glucose-1-phosphate uridylyltransferase: SPYALAB49_000226, SPYALAB49_001856.
- N-Acetyl-alpha-D-glucosamine 1-phosphate => UDP-N-acetyl-alpha-D-glucosamine. UTP + N-Acetyl-alpha-D-glucosamine 1-phosphate <=> Diphosphate + UDP-N-acetyl-alpha-D-glucosamine (R00416, EC 2.7.7.23). Catalysed by bifunctional UDP-N-acetylglucosamine pyrophosphorylase / glucosamine-1-phosphate N-acetyltransferase: glmU (SPYALAB49_000392).

Modules complete in this genome
- dTDP-L-Rha biosynthesis, Glc-1P => dTDP-L-Rha (M00793)
